octane oxidation in Hyphomicrobium nitrativorans
Subsystem of Hyphomicrobium-nitrativorans (paromita98/RECONSTRUCTION-OF-GENOME-SCALE-METABOLIC-MODEL), a genome-scale metabolic model of Hyphomicrobium nitrativorans. It holds 57 reactions and 8 genes.

reaction | equation | compartment | EC | gene rule | PMID
rxn00196_c0: 2,5-dioxopentanoate:NADP+ 5-oxidoreductase | H2O + NADP + 2,5-Dioxopentanoate ⇌ 2 H+ + 2-Oxoglutarate + NADPH | cytosol | 1.2.1.3, 1.1.1.70 | NC_022997_1_1481187_1479733 or NC_022997_1_2173854_2172439 or NC_022997_1_2432371_2430950 or NC_022997_1_2652127_2653641 | -
rxn00506_c0: Acetaldehyde:NAD+ oxidoreductase | H2O + NAD + Acetaldehyde → 2 H+ + NADH + Acetate | cytosol | 1.2.1.3, 1.1.1.70 | NC_022997_1_1481145_1479736 or NC_022997_1_2173845_2172439 or NC_022997_1_2432371_2430950 or NC_022997_1_2652127_2653641 | -
rxn00653_c0: 3-aminopropanal:NAD+ oxidoreductase | 2 H+ + NADH + beta-Alanine ⇌ H2O + NAD + 3-Aminopropanal | cytosol | 1.2.1.3, 1.1.1.70 | NC_022997_1_1481145_1479736 or NC_022997_1_2173845_2172439 or NC_022997_1_2432371_2430950 or NC_022997_1_2652127_2653641 | -
rxn00873_c0: Butanoate:CoA ligase (AMP-forming) | ATP + CoA + Butyrate → H+ + AMP + PPi + Butyryl-CoA | cytosol | 6.2.1.3 | NC_022997_1_2398659_2400329 | -
rxn00947_c0: Palmitate:CoA ligase (AMP-forming) | ATP + CoA + Palmitate → H+ + AMP + PPi + Palmitoyl-CoA | cytosol | 6.2.1.3 | NC_022997_1_2398659_2400329 | -
rxn01286_c0: D-Glyceraldehyde:NAD+ oxidoreductase | H2O + NAD + D-Glyceraldehyde → 2 H+ + NADH + Glycerate | cytosol | 1.2.1.3, 1.1.1.70 | NC_022997_1_1481145_1479736 or NC_022997_1_2173845_2172439 or NC_022997_1_2432371_2430950 or NC_022997_1_2652127_2653641 | -
rxn01459_c0: 4-Aminobutyraldehyde:NAD+ oxidoreductase | H2O + NADP + 4-Aminobutanal → 2 H+ + NADPH + GABA | cytosol | 1.2.1.3, 1.1.1.70 | NC_022997_1_1481145_1479736 or NC_022997_1_2173845_2172439 or NC_022997_1_2432371_2430950 or NC_022997_1_2652127_2653641 | -
rxn01851_c0: 4-aminobutanal:NAD+ 1-oxidoreductase | H2O + NAD + 4-Aminobutanal → 2 H+ + NADH + GABA | cytosol | 1.2.1.3, 1.1.1.70 | NC_022997_1_1481145_1479736 or NC_022997_1_2173845_2172439 or NC_022997_1_2432371_2430950 or NC_022997_1_2652127_2653641 | -
rxn01937_c0: Indole-3-acetaldehyde:NAD+ oxidoreductase | H2O + NAD + Indoleacetaldehyde ⇌ 2 H+ + NADH + Indoleacetate | cytosol | 1.2.1.3, 1.1.1.70 | NC_022997_1_1481145_1479736 or NC_022997_1_2173845_2172439 or NC_022997_1_2432371_2430950 or NC_022997_1_2652127_2653641 | -
rxn02106_c0: 2-Propyn-1-al:NAD+ oxidoreductase | H2O + NAD + 2-Propyn-1-al ⇌ 2 H+ + NADH + Propynoate | cytosol | 1.2.1.3, 1.1.1.70 | NC_022997_1_1481145_1479736 or NC_022997_1_2173845_2172439 or NC_022997_1_2432371_2430950 or NC_022997_1_2652127_2653641 | -
rxn02122_c0: D-Glucuronolactone:NAD+ oxidoreductase | 2 H2O + NAD + Glucurone → 3 H+ + NADH + D-Glucarate | cytosol | 1.2.1.3, 1.1.1.70 | NC_022997_1_1481145_1479736 or NC_022997_1_2173845_2172439 or NC_022997_1_2432371_2430950 or NC_022997_1_2652127_2653641 | -
rxn02350_c0: 4-Trimethylammoniobutanal:NAD+ 1-oxidoreductase | H2O + NAD + 4-Trimethylammoniobutanal ⇌ 2 H+ + NADH + gamma-butyrobetaine | cytosol | 1.2.1.3, 1.1.1.70 | NC_022997_1_1481139_1479727 or NC_022997_1_2173845_2172439 or NC_022997_1_2432371_2430950 or NC_022997_1_2652127_2653641 | -
rxn02364_c0: 3,4-Dihydroxyphenylacetaldehyde:NAD+ oxidoreductase | H2O + NAD + Protocatechuatealdehyde ⇌ 2 H+ + NADH + Homoprotocatechuate | cytosol | 1.2.1.3, 1.1.1.70 | NC_022997_1_1481139_1479727 or NC_022997_1_2173845_2172439 or NC_022997_1_2432371_2430950 or NC_022997_1_2652127_2653641 | -
rxn02729_c0: (S)-Methylmalonate semialdehyde:NAD+ oxidoreductase | H2O + NAD + 3-Oxo-2-methylpropanoate ⇌ 2 H+ + NADH + Methylmalonate | cytosol | 1.2.1.3, 1.1.1.70 | NC_022997_1_1481145_1479736 or NC_022997_1_2173845_2172439 or NC_022997_1_2432371_2430950 or NC_022997_1_2652127_2653641 | -
rxn02853_c0: Imidazole acetaldehyde:NAD+ oxidoreductase | H2O + NAD + Imidazole acetaldehyde ⇌ 2 H+ + NADH + 4-Imidazoleacetate | cytosol | 1.2.1.3, 1.1.1.70 | NC_022997_1_1481145_1479736 or NC_022997_1_2173845_2172439 or NC_022997_1_2432371_2430950 or NC_022997_1_2652127_2653641 | -
rxn03106_c0: 3alpha,7alpha-Dihydroxy-5beta-cholestan-26-al:NAD+ oxidoreductase | H2O + NAD + 3alpha,7alpha-Dihydroxy-5beta-cholestan-26-al ⇌ 2 H+ + NADH + 3alpha,7alpha-Dihydroxy-5beta-cholestanate | cytosol | 1.2.1.3, 1.1.1.70 | NC_022997_1_1481145_1479736 or NC_022997_1_2173845_2172439 or NC_022997_1_2432371_2430950 or NC_022997_1_2652127_2653641 | -
rxn03335_c0: 3,4-Dihydroxymandelaldehyde:NAD+ oxidoreductase | H2O + NAD + 3,4-Dihydroxymandelaldehyde ⇌ 2 H+ + NADH + Dihydroxymandelic acid | cytosol | 1.2.1.3, 1.1.1.70 | NC_022997_1_1481145_1479736 or NC_022997_1_2173845_2172439 or NC_022997_1_2432371_2430950 or NC_022997_1_2652127_2653641 | -
rxn03343_c0: 3-Methoxy-4-hydroxyphenylglycolaldehyde:NAD+ oxidoreductase | H2O + NAD + 3-Methoxy-4-hydroxyphenylglycolaldehyde ⇌ 2 H+ + NADH + Vanillylmandelic acid | cytosol | 1.2.1.3, 1.1.1.70 | NC_022997_1_1481145_1479736 or NC_022997_1_2173845_2172439 or NC_022997_1_2432371_2430950 or NC_022997_1_2652127_2653641 | -
rxn03354_c0: 5-Hydroxyindoleacetaldehyde:NAD+ oxidoreductase | H2O + NAD + 5-Hydroxyindoleacetaldehyde ⇌ 2 H+ + NADH + 5-Hydroxyindoleacetate | cytosol | 1.2.1.3, 1.1.1.70 | NC_022997_1_1481145_1479736 or NC_022997_1_2173845_2172439 or NC_022997_1_2432371_2430950 or NC_022997_1_2652127_2653641 | -
rxn03423_c0: N4-Acetylaminobutanal:NAD+ oxidoreductase | H2O + NAD + N4-Acetylaminobutanal ⇌ 2 H+ + NADH + 4-Acetamidobutanoate | cytosol | 1.2.1.3, 1.1.1.70 | NC_022997_1_1481145_1479736 or NC_022997_1_2173845_2172439 or NC_022997_1_2432371_2430950 or NC_022997_1_2652127_2653641 | -
rxn03598_c0: Chloroacetaldehyde:NAD+ oxidoreductase | H2O + NAD + 2-Chloroethanal ⇌ 2 H+ + NADH + Chloroacetic acid | cytosol | 1.2.1.3, 1.1.1.70 | NC_022997_1_1481145_1479736 or NC_022997_1_2173845_2172439 or NC_022997_1_2432371_2430950 or NC_022997_1_2652127_2653641 | -
rxn04234_c0: Aldehyde:NAD+ oxidoreductase | H2O + NAD + Perillaldehyde ⇌ 2 H+ + NADH + Perillic acid | cytosol | 1.2.1.3, 1.1.1.70 | NC_022997_1_1481145_1479736 or NC_022997_1_2173845_2172439 or NC_022997_1_2432371_2430950 or NC_022997_1_2652127_2653641 | -
rxn05247_c0: FACOAL140(ISO) | ATP + CoA + fa1 → AMP + PPi + fa1coa | cytosol | 6.2.1.3 | NC_022997_1_2398659_2400329 | -
rxn05248_c0: FACOAL150(anteiso) | ATP + CoA + fa4 → AMP + PPi + fa4coa | cytosol | 6.2.1.3 | NC_022997_1_2398659_2400329 | -
rxn05249_c0: FACOAL150(ISO) | ATP + CoA + fa3 → AMP + PPi + fa3coa | cytosol | 6.2.1.3 | NC_022997_1_2398659_2400329 | -
rxn05250_c0: FACOAL160(ISO) | ATP + CoA + fa6 → AMP + PPi + fa6coa | cytosol | 6.2.1.3 | NC_022997_1_2398659_2400329 | -
rxn05251_c0: FACOAL170(anteiso) | ATP + CoA + fa12 → AMP + PPi + fa12coa | cytosol | 6.2.1.3 | NC_022997_1_2398659_2400329 | -
rxn05252_c0: FACOAL170(ISO) | ATP + CoA + fa11 → AMP + PPi + fa11coa | cytosol | 6.2.1.3 | NC_022997_1_2398659_2400329 | -
rxn05736_c0: acyl-coenzyme A ligase | ATP + CoA + Myristic acid → H+ + AMP + PPi + Myristoyl-CoA | cytosol | 6.2.1.3 | NC_022997_1_2398659_2400329 | -
rxn06071_c0: Rubredoxin:NAD+ oxidoreductase | H+ + NAD + 2 Reduced rubredoxin ⇌ NADH + 2 Oxidized rubredoxin | cytosol | 1.18.1.3 | - | -
rxn08448_c0: fatty-acid-CoA ligase (decanoate transport via vectoral Co-A coupling) | ATP [cytosol] + CoA [cytosol] + H+ [extracellular space] + Decanoate [extracellular space] → 2 H+ [cytosol] + AMP [cytosol] + PPi [cytosol] + Decanoyl-CoA [cytosol] | several | 6.2.1.3 | NC_022997_1_2398659_2400329 | -
rxn08449_c0: fatty-acid-CoA ligase (dodecanoate transport via vectoral Co-A coupling) | ATP [cytosol] + CoA [cytosol] + H+ [extracellular space] + ddca [extracellular space] → 2 H+ [cytosol] + AMP [cytosol] + PPi [cytosol] + Lauroyl-CoA [cytosol] | several | 6.2.1.3 | NC_022997_1_2398659_2400329 | -
rxn08450_c0: fatty-acid-CoA ligase (tetradecanoate transport via vectoral Co-A coupling) | ATP [cytosol] + CoA [cytosol] + H+ [extracellular space] + Myristic acid [extracellular space] → 2 H+ [cytosol] + AMP [cytosol] + PPi [cytosol] + Myristoyl-CoA [cytosol] | several | 6.2.1.3 | NC_022997_1_2398659_2400329 | -
rxn08451_c0: fatty-acid-CoA ligase (tetradecenoate transport via vectoral Co-A coupling) | ATP [cytosol] + CoA [cytosol] + H+ [extracellular space] + tetradecenoate [extracellular space] → H+ [cytosol] + AMP [cytosol] + PPi [cytosol] + Tetradecenoyl-CoA [cytosol] | several | 6.2.1.3 | NC_022997_1_2398659_2400329 | -
rxn08452_c0: fatty-acid-CoA ligase (hexadecanoate transport via vectoral Co-A coupling) | ATP [cytosol] + CoA [cytosol] + H+ [extracellular space] + Palmitate [extracellular space] → 2 H+ [cytosol] + AMP [cytosol] + PPi [cytosol] + Palmitoyl-CoA [cytosol] | several | 6.2.1.3 | NC_022997_1_2398659_2400329 | -
rxn08453_c0: fatty-acid-CoA ligase (hexadecenoate transport via vectoral Co-A coupling) | ATP [cytosol] + CoA [cytosol] + H+ [extracellular space] + hexadecenoate [extracellular space] → H+ [cytosol] + AMP [cytosol] + PPi [cytosol] + Hexadecenoyl-CoA [cytosol] | several | 6.2.1.3 | NC_022997_1_2398659_2400329 | -
rxn08454_c0: fatty-acid-CoA ligase (octadecanoate transport via vectoral Co-A coupling) | ATP [cytosol] + CoA [cytosol] + H+ [extracellular space] + ocdca [extracellular space] → 2 H+ [cytosol] + AMP [cytosol] + PPi [cytosol] + strcoa [cytosol] | several | 6.2.1.3 | NC_022997_1_2398659_2400329 | -
rxn08455_c0: fatty-acid-CoA ligase (octadecenoate transport via vectoral Co-A coupling) | ATP [cytosol] + CoA [cytosol] + H+ [extracellular space] + octadecenoate [extracellular space] → H+ [cytosol] + AMP [cytosol] + PPi [cytosol] + Octadecenoyl-CoA [cytosol] | several | 6.2.1.3 | NC_022997_1_2398659_2400329 | -
rxn08456_c0: fatty-acid-CoA ligase (hexanoate transport via vectoral Co-A coupling) | ATP [cytosol] + CoA [cytosol] + H+ [extracellular space] + Hexanoate [extracellular space] → 2 H+ [cytosol] + AMP [cytosol] + PPi [cytosol] + Hexanoyl-CoA [cytosol] | several | 6.2.1.3 | NC_022997_1_2398659_2400329 | -
rxn08457_c0: fatty-acid-CoA ligase (octanoate transport via vectoral Co-A coupling) | ATP [cytosol] + CoA [cytosol] + H+ [extracellular space] + octanoate [extracellular space] → 2 H+ [cytosol] + AMP [cytosol] + PPi [cytosol] + Octanoyl-CoA [cytosol] | several | 6.2.1.3 | NC_022997_1_2398659_2400329 | -
rxn09447_c0: fatty-acid--CoA ligase (octadecynoate) | ATP + CoA + octadecynoate → AMP + PPi + Octadecynoyl-CoA | cytosol | 6.2.1.3 | NC_022997_1_2398659_2400329 | -
rxn09449_c0: acyl-coenzyme A ligase | ATP + CoA + ocdca → H+ + AMP + PPi + strcoa | cytosol | 6.2.1.3 | NC_022997_1_2398659_2400329 | -
rxn09452_c0: acyl-coenzyme A ligase | ATP + CoA + ddca → H+ + AMP + PPi + Lauroyl-CoA | cytosol | 6.2.1.3 | NC_022997_1_2398659_2400329 | -
rxn09453_c0: fatty-acid--CoA ligase (decanoate), peroxisomal | ATP + CoA + Decanoate → H+ + AMP + PPi + Decanoyl-CoA | cytosol | 6.2.1.3 | NC_022997_1_2398659_2400329 | -
rxn09975_c0: 1-octanal dehydrogenase (NAD+) | H2O + NAD + octanal ⇌ 2 H+ + NADH + octanoate | cytosol | 1.2.1.3, 1.1.1.70 | NC_022997_1_1481145_1479736 or NC_022997_1_2173845_2172439 or NC_022997_1_2432371_2430950 or NC_022997_1_2652127_2653641 | -
rxn09444_c0: octanoyl-CoA ligase | ATP + CoA + octanoate → H+ + AMP + PPi + Octanoyl-CoA | cytosol | 6.2.1.3 | NC_022997_1_2398659_2400329 | -
rxn19124_c0: fatty aldehyde dehydrogenase | H2O + NAD + 1-Octanal ⇌ 2 H+ + NADH + octanoate | cytosol | 1.2.1.3, 1.1.1.70 | NC_022997_1_1481145_1479736 or NC_022997_1_2173845_2172439 or NC_022997_1_2432371_2430950 or NC_022997_1_2652127_2653641 | -
rxn10019_c0: fatty-acid--CoA ligase (Iso-C16:1) | ATP + CoA + Fatty acid (Iso-C16:1) ⇌ H+ + AMP + PPi + Iso-C16:1 CoA | cytosol | 6.2.1.3 | NC_022997_1_2398659_2400329 | -
rxn10020_c0: fatty-acid--CoA ligase (anteiso-C17:1) | ATP + CoA + Fatty acid (Anteiso-C17:1) ⇌ H+ + AMP + PPi + Anteiso-C17:1 CoA | cytosol | 6.2.1.3 | NC_022997_1_2398659_2400329 | -
rxn10021_c0: fatty-acid--CoA ligase (Iso-C17:1) | ATP + CoA + Fatty acid (Iso-C17:1) ⇌ H+ + AMP + PPi + Iso-C17:1 CoA | cytosol | 6.2.1.3 | NC_022997_1_2398659_2400329 | -
rxn10404_c0: fatty-acid--CoA ligase (Iso-C14:0) | ATP + CoA + fa1 → AMP + PPi + Iso-C14:0 CoA | cytosol | 6.2.1.3 | NC_022997_1_2398659_2400329 | -
rxn10405_c0: fatty-acid--CoA ligase (anteiso-C15:0) | ATP + CoA + fa4 → AMP + PPi + Anteiso-C15:0 CoA | cytosol | 6.2.1.3 | NC_022997_1_2398659_2400329 | -
rxn10406_c0: fatty-acid--CoA ligase (Iso-C15:0) | ATP + CoA + fa3 → AMP + PPi + Iso-C15:0 CoA | cytosol | 6.2.1.3 | NC_022997_1_2398659_2400329 | -
rxn10407_c0: fatty-acid--CoA ligase (Iso-C16:0) | ATP + CoA + fa6 → AMP + PPi + Iso-C16:0 CoA | cytosol | 6.2.1.3 | NC_022997_1_2398659_2400329 | -
rxn10409_c0: fatty-acid--CoA ligase (Iso-C17:0) | ATP + CoA + fa11 → AMP + PPi + Iso-C17:0 CoA | cytosol | 6.2.1.3 | NC_022997_1_2398659_2400329 | -
rxn12282_c0: acyl coa transferase (c18:1(c9)) | ATP + CoA + Oleate → H+ + AMP + PPi + cis-octadec-9-enoyl-coa | cytosol | 6.2.1.3 | NC_022997_1_2398659_2400329 | -
rxn33160_c0: 3-Butyn-1-al:NAD+ oxidoreductase | H2O + NAD + 3-Butyn-1-al ⇌ 2 H+ + NADH + 3-Butynoate | cytosol | 1.2.1.3, 1.1.1.70 | NC_022997_1_1481145_1479736 or NC_022997_1_2173845_2172439 or NC_022997_1_2432371_2430950 or NC_022997_1_2652127_2653641 | -

Genes: NC_022997_1_1481187_1479733, NC_022997_1_2173854_2172439, NC_022997_1_2432371_2430950, NC_022997_1_2652127_2653641, NC_022997_1_1481145_1479736, NC_022997_1_2173845_2172439, NC_022997_1_2398659_2400329, NC_022997_1_1481139_1479727